Cell wall biosynthesis in Lactococcus lactis subsp cremoris MG1363
Subsystem of AGORA2 Lactococcus lactis subsp cremoris MG1363, a genome-scale metabolic model of Lactococcus lactis subsp cremoris MG1363, version 2.01. It holds 58 reactions and 25 genes.
Reactions are grouped by the subsystem they have in other AGORA2 strains.

- N-Acetyl-beta-D-mannosaminyl-1,4-N-acetyl-D- glucosaminyldiphosphoundecaprenol + 45 CDPglycerol ⇌ 45 CMP + 45 H+ + Prenol-45n teichoic acid in the cytoplasm. CDP-glycerol polyglycerophosphate glycerophosphotransferase, encoded by unknown gene and LLMG_RS08070.
- 45 D-alanine + 45 ATP + Prenol-45n teichoic acid → 45 AMP + 45 H2O + 45 Diphosphate + Prenol-45n teichoic acid-alanine substituted in the cytoplasm. D-alanine-polyphosphoribitol ligase, encoded by LLMG_RS06175 and LLMG_RS06160 and LLMG_RS06165 and LLMG_RS06170.
- Peptidoglycan polymer (n-1 subunits) + Prenol-45n teichoic acid-alanine substituted ⇌ glycerol teichoic acid (n=45), linked, D-ala substituted + Undecaprenyl phosphate in the cytoplasm. Teichoic acid D-alanine substituted export, encoded by LLMG_RS08165 and LLMG_RS08170.
- UDP-N-acetyl-alpha-D-glucosamine(2-) + Undecaprenyl phosphate → UMP + Undecaprenyl diphospho N-acetyl-glucosamine in the cytoplasm. UDP-N-acetylglucosamine:undecaprenylphosphate N-acetylglucosamine -1-phosphate transferase (EC 2.7.8.33), encoded by LLMG_RS09905.
- H2O + 30 UDP-N-acetyl-D-galactosamine(2-) + 30 UDPglucose ⇌ minor teichoic acid (acetylgalactosamine glucose phosphate, n=30) + 30 UDP + 30 UMP in the cytoplasm. Minor teichoic acid synthesis (n=30), no gene assigned.
- UDP-N-acetylmuramoyl-L-alanyl-gamma-D-glutamyl-L-lysyl-D-alanyl-D-alanine + Undecaprenyl phosphate → Undecaprenyl-diphospho-N-acetylmuramoyl-L-alanyl-gamma-D-glutamyl-L-lysyl-D-alanyl-D-alanine + UMP in the cytoplasm. phospho-N-acetylmuramoyl-pentapeptide-transferase (gamma-glutamate) (EC 2.7.8.13), encoded by LLMG_RS08440.
- Undecaprenyl-diphospho-N-acetylmuramoyl-L-alanyl-gamma-D-glutamyl-L-lysyl-D-alanyl-D-alanine + UDP-N-acetyl-alpha-D-glucosamine(2-) → H+ + Undecaprenyl-diphospho-N-acetylmuramoyl-(N-acetylglucosamine)-L-alanyl-gamma-D-glutamyl-L-lysyl-D-alanyl-D-alanine + UDP in the cytoplasm. UDP-N-acetylglucosamine-N-acetylmuramyl-(pentapeptide)pyrophosphoryl-undecaprenol N-acetylglucosamine transferase (EC 2.4.1.227), encoded by LLMG_RS04660.
- ATP + Ammonium + Undecaprenyl-diphospho-N-acetylmuramoyl-(N-acetylglucosamine)-L-alanyl-gamma-D-glutamyl-L-lysyl-D-alanyl-D-alanine → ADP + H+ + phosphate + Undecaprenyl-diphospho-N-acetylmuramoyl-(N-acetylglucosamine)-L-alanyl-D-isoglutaminyl-L-lysyl-D-alanyl-D-alanine in the cytoplasm. glutamine synthetase (uaaGgla) (EC 6.3.1.2), encoded by LLMG_RS12480.
- Undecaprenyl phosphate + UDP-N-acetylmuramoyl-L-alanyl-D-glutamyl-meso-2,6-diaminopimeloyl-D-alanyl-D-alanine → Undecaprenyl-diphospho-N-acetylmuramoyl-L-alanyl-D-glutamyl-meso-2,6-diaminopimeloyl-D-alanyl-D-alanine + UMP in the cytoplasm. phospho-N-acetylmuramoyl-pentapeptide-transferase (meso-2,6-diaminopimelate) (EC 2.7.8.13), encoded by LLMG_RS08440.
- UDP-N-acetyl-alpha-D-glucosamine(2-) + Undecaprenyl-diphospho-N-acetylmuramoyl-L-alanyl-D-glutamyl-meso-2,6-diaminopimeloyl-D-alanyl-D-alanine → H+ + Undecaprenyl-diphospho-N-acetylmuramoyl-(N-acetylglucosamine)-L-ala-D-glu-meso-2,6-diaminopimeloyl-D-ala-D-ala + UDP in the cytoplasm. UDP-N-acetylglucosamine-N-acetylmuramyl-(pentapeptide)pyrophosphoryl-undecaprenol N-acetylglucosamine transferase (EC 2.4.1.227), encoded by LLMG_RS04660.
- ATP + Ammonium + Undecaprenyl-diphospho-N-acetylmuramoyl-(N-acetylglucosamine)-L-ala-D-glu-meso-2,6-diaminopimeloyl-D-ala-D-ala → ADP + H+ + phosphate + Undecaprenyl-diphospho-N-acetylmuramoyl-(N-acetylglucosamine)-L-alanyl-D-glutaminyl-meso-2,6-diaminopimeloyl-D-alanyl-D-alanine in the cytoplasm. glutamine synthetase (uaagmda) (EC 6.3.1.2), encoded by LLMG_RS12480.
- Peptidoglycan polymer (n-1 subunits) + H+ + Undecaprenyl-diphospho-N-acetylmuramoyl-(N-acetylglucosamine)-L-ala-D-glu-meso-2,6-diaminopimeloyl-D-ala-D-ala → Peptidoglycan polymer (n subunits) + CO2 + Undecaprenyl diphosphate in the cytoplasm. Peptidoglycan subunit synthesis, encoded by LLMG_RS11990 or LLMG_RS02060 or LLMG_RS02600.
- H2O + Undecaprenyl diphosphate → H+ + phosphate + Undecaprenyl phosphate in the cytoplasm. undecaprenyl-diphosphatase (EC 3.6.1.27), encoded by LLMG_RS12440.
- Peptidoglycan polymer (n-1 subunits) + Prenol-45n teichoic acid-glucose substituted ⇌ glycerol teichoic acid (n=45), linked, glucose substituted + Undecaprenyl phosphate in the cytoplasm. Teichoic acid glucose substituted export, encoded by LLMG_RS08170 and LLMG_RS08165.
- Peptidoglycan polymer (n-1 subunits) + Prenol-45n teichoic acid ⇌ glycerol teichoic acid (n=45), linked, unsubstituted + Undecaprenyl phosphate in the cytoplasm. Teichoic acid unsubstituted export, encoded by LLMG_RS08165 and LLMG_RS08170.
- Prenol-45n teichoic acid + 45 UDPglucose ⇌ 45 H+ + Prenol-45n teichoic acid-glucose substituted + 45 UDP in the cytoplasm. Polyglycerol-phosphate alpha-glucosyltransferase, no gene assigned.
- Acetyl-CoA + D-Glucosamine 1-phosphate → N-Acetyl-D-glucosamine 1-phosphate + CoA + H+ in the cytoplasm. glucosamine-1-phosphate N-acetyltransferase (EC 2.3.1.157), encoded by 416870.9.2123_5_4.peg.
- ATP + Ammonium + Undecaprenyl-diphospho-N-acetylmuramoyl-(N-acetylglucosamine)-L-alanyl-D-glutamyl-L-lysyl-D-alanyl-D-alanine → ADP + H+ + phosphate + Undecaprenyl-diphospho-N-acetylmuramoyl-(N-acetylglucosamine)-L-alanyl-D-glutaminyl-L-lysyl-D-alanyl-D-alanine in the cytoplasm. glutamine synthetase (uaaAgld) (EC 6.3.1.2), encoded by LLMG_RS12480.
- Glycerol 3-phosphate + fa6coa,Iso-C16:0 CoA Isohexadecanoyl-CoA ⇌ 1-hexadecanoyl-sn-glycerol 3-phosphate + CoA in the cytoplasm. Hexadecanoyl(palmitoyl)-glycerol-3-phosphate O-acyltransferase, encoded by LLMG_RS00450 and LLMG_RS07745.
- 1,2-Diisoheptadecanoyl-sn-glycerol + UDPglucose ⇌ H+ + Monoglucosyl-1,2 diisoheptadecanoylglycerol + UDP in the cytoplasm. isoheptadecanoyl-UDP-glucosyltransferase (monoglucosyl), no gene assigned.
- Monoglucosyl-1,2 diisoheptadecanoylglycerol + UDPglucose ⇌ Diglucosyl-1,2 diisoheptadecanoylglycerol + H+ + UDP in the cytoplasm. isoheptadecanoyl-UDP-glucosyltransferase (diglucosyl), no gene assigned.
- 24 CDPglycerol + Diglucosyl-1,2 diisoheptadecanoylglycerol ⇌ 24 CMP + 24 H+ + Isoheptadecanoyllipoteichoic acid (n=24), linked, unsubstituted in the cytoplasm. isoheptadecanoyl-lipoteichoic acid synthesis (n=24), linked, unsubstituted (EC 2.7.8.12), no gene assigned.
- Isoheptadecanoyllipoteichoic acid (n=24), linked, unsubstituted + 24 UDPglucose ⇌ 24 H+ + Isoheptadecanoyllipoteichoic acid (n=24), linked, glucose substituted + 24 UDP in the cytoplasm. Isoheptadecanoyl-lipoteichoic acid synthesis n=24 linked glucose substituted, no gene assigned.
- 24 D-alanine + 24 ATP + Isoheptadecanoyllipoteichoic acid (n=24), linked, unsubstituted → 24 AMP + 24 H2O + Isoheptadecanoyllipoteichoic acid (n=24), linked, D-alanine substituted + 24 Diphosphate in the cytoplasm. Isoheptadecanoyl-lipoteichoic acid synthesis n=24 unlinked D-alanine substituted, encoded by LLMG_RS06175.
- Isoheptadecanoyllipoteichoic acid (n=24), linked, unsubstituted + 24 UDP-N-acetyl-alpha-D-glucosamine(2-) ⇌ 24 H+ + Isoheptadecanoyllipoteichoic acid (n=24), linked, N-acetyl-D-glucosamine + 24 UDP in the cytoplasm. isoheptadecanoyl-lipoteichoic acid synthesis (n=24), linked, N-acetylglucosamine substituted (EC 2.7.8.-), encoded by LLMG_RS09905.
- D-Glucosamine 1-phosphate ⇌ D-Glucosamine 6-phosphate in the cytoplasm. phosphoglucosamine mutase (EC 5.4.2.10), encoded by 416870.9.461_3.peg.
- Glycerol 3-phosphate + Stearoyl-CoA (n-C18:0CoA) → 1-octadecanoyl-sn-glycerol 3-phosphate + CoA in the cytoplasm. Stearoyl-glycerol-3-phosphate O-acyltransferase, encoded by LLMG_RS07745 and LLMG_RS00450.
- 1,2-Diacyl-sn-glycerol (dioctadecanoyl, n-C18:0) + UDPglucose → H+ + Monoglucosyl-1,2 distearoylglycerol + UDP in the cytoplasm. Stearoyl-UDP-glucosyltransferase monoglucosyl, no gene assigned.
- Monoglucosyl-1,2 distearoylglycerol + UDPglucose → Diglucosyl-1,2 distearoylglycerol + H+ + UDP in the cytoplasm. Stearoyl-UDP-glucosyltransferase diglucosyl, no gene assigned.
- 24 CDPglycerol + Diglucosyl-1,2 distearoylglycerol ⇌ 24 CMP + 24 H+ + Stearoyllipoteichoic acid (n=24), linked, unsubstituted in the cytoplasm. stearoyl-lipoteichoic acid synthesis (n=24), linked, unsubstituted (EC 2.7.8.12), no gene assigned.
- Stearoyllipoteichoic acid (n=24), linked, unsubstituted + 24 UDPglucose ⇌ 24 H+ + Stearoyllipoteichoic acid (n=24), linked, glucose substituted + 24 UDP in the cytoplasm. Stearoyl-lipoteichoic acsd synthesis n=24 linked glucose substituted, no gene assigned.
- 24 D-alanine + 24 ATP + Stearoyllipoteichoic acid (n=24), linked, unsubstituted → 24 AMP + 24 H2O + 24 Diphosphate + Stearoyllipoteichoic acid (n=24), linked, D-alanine substituted in the cytoplasm. Stearoyl-lipoteichoic acid synthesis n=24 unlinked D-alanine substituted, encoded by LLMG_RS06175.
- Stearoyllipoteichoic acid (n=24), linked, unsubstituted + 24 UDP-N-acetyl-alpha-D-glucosamine(2-) ⇌ 24 H+ + Stearoyllipoteichoic acid (n=24), linked, N-acetyl-D-glucosamine + 24 UDP in the cytoplasm. stearoyl-lipoteichoic acid synthesis (n=24), linked, N-acetylglucosamine substituted (EC 2.7.8.-), encoded by LLMG_RS09905.
- Glycerol 3-phosphate + Tetradecanoyl-CoA (n-C14:0CoA) ⇌ 1-tetradecanoyl-sn-glycerol 3-phosphate + CoA in the cytoplasm. Tetradecanoyl-CoA(myristoyl)-glycerol-3-phosphate O-acyltransferase, encoded by LLMG_RS00450 and LLMG_RS07745.
- dTDP-4-dehydro-6-deoxy-alpha-D-glucose(2-) → dTDP-4-dehydro-6-deoxy-L-mannose(2-) in the cytoplasm. DTDP-4-Dehydrorhamnose 3, 5-Epimerase (EC 5.1.3.13), encoded by LLMG_RS01095.
- 24 CDPglycerol + Diglucosyl-1,2 dianteisoheptadecanoylglycerol ⇌ Anteisoheptadecanoyllipoteichoic acid (n=24), linked, unsubstituted + 24 CMP + 24 H+ in the cytoplasm. anteisoheptadecanoyl-lipoteichoic acid synthesis (n=24), linked, unsubstituted (EC 2.7.8.12), no gene assigned.
- Anteisoheptadecanoyllipoteichoic acid (n=24), linked, unsubstituted + 24 UDPglucose ⇌ Anteisoheptadecanoyllipoteichoic acid (n=24), linked, glucose substituted + 24 H+ + 24 UDP in the cytoplasm. Anteisoheptadecanoyl-lipoteichoic acid synthesis n=24 linked glucose substituted, no gene assigned.
- Anteisoheptadecanoyllipoteichoic acid (n=24), linked, unsubstituted + 24 D-alanine + 24 ATP → Anteisoheptadecanoyllipoteichoic acid (n=24), linked, D-alanine substituted + 24 AMP + 24 H2O + 24 Diphosphate in the cytoplasm. Anteisoheptadecanoyl-lipoteichoic acid synthesis n=24 unlinked D-alanine substituted, encoded by LLMG_RS06175.
- Anteisoheptadecanoyllipoteichoic acid (n=24), linked, unsubstituted + 24 UDP-N-acetyl-alpha-D-glucosamine(2-) ⇌ Anteisoheptadecanoyllipoteichoic acid (n=24), linked, N-acetyl-D-glucosamine + 24 H+ + 24 UDP in the cytoplasm. anteisoheptadecanoyl-lipoteichoic acid synthesis (n=24), linked, N-acetylglucosamine substituted (EC 2.7.8.-), encoded by LLMG_RS09905.
- 24 D-alanine + 24 ATP + Myristoyllipoteichoic acid (n=24), linked, unsubstituted → 24 AMP + 24 H2O + Myristoyllipoteichoic acid (n=24), linked, D-alanine substituted + 24 Diphosphate in the cytoplasm. Myristoyl-lipoteichoic acid synthesis n=24 unlinked D-alanine substituted, encoded by LLMG_RS06175.
- 24 D-alanine + 24 ATP + Palmitoyllipoteichoic acid (n=24), linked, unsubstituted → 24 AMP + 24 H2O + Palmitoyllipoteichoic acid (n=24), linked, D-alanine substituted + 24 Diphosphate in the cytoplasm. Palmitoyl-lipoteichoic acid synthesis n=24 unlinked D-alanine substituted, encoded by LLMG_RS06175.
- Anteisopentadecanoyllipoteichoic acid (n=24), linked, unsubstituted + 24 D-alanine + 24 ATP → Anteisopentadecanoyllipoteichoic acid (n=24), linked, D-alanine substituted + 24 AMP + 24 H2O + 24 Diphosphate in the cytoplasm. Anteisopentadecanoyl-lipoteichoic acid synthesis n=24 unlinked D-alanine substituted, encoded by LLMG_RS06175.
- 24 D-alanine + 24 ATP + Isotetradecanoyllipoteichoic acid (n=24), linked, unsubstituted → 24 AMP + 24 H2O + Isotetradecanoyllipoteichoic acid (n=24), linked, D-alanine substituted + 24 Diphosphate in the cytoplasm. Isotetradecanoyl-lipoteichoic acid synthesis n=24 unlinked D-alanine substituted, encoded by LLMG_RS06175.
- 24 D-alanine + 24 ATP + Isopentadecanoyllipoteichoic acid (n=24), linked, unsubstituted → 24 AMP + 24 H2O + Isopentadecanoyllipoteichoic acid (n=24), linked, D-alanine substituted + 24 Diphosphate in the cytoplasm. Isopentadecanoyl-lipoteichoic acid synthesis n=24 unlinked D-alanine substituted, encoded by LLMG_RS06175.
- 24 D-alanine + 24 ATP + Isohexadecanoyllipoteichoic acid (n=24), linked, unsubstituted → 24 AMP + 24 H2O + Isohexadecanoyllipoteichoic acid (n=24), linked, D-alanine substituted + 24 Diphosphate in the cytoplasm. Isohexadecanoyl-lipoteichoic acid synthesis n=24 unlinked D-alanine substituted, encoded by LLMG_RS06175.
- Myristoyllipoteichoic acid (n=24), linked, unsubstituted + 24 UDP-N-acetyl-alpha-D-glucosamine(2-) ⇌ 24 H+ + Myristoyllipoteichoic acid (n=24), linked, N-acetyl-D-glucosamine + 24 UDP in the cytoplasm. myristoyl-lipoteichoic acid synthesis (n=24), linked, N-acetylglucosamine substituted (EC 2.7.8.-), encoded by LLMG_RS09905.
- Palmitoyllipoteichoic acid (n=24), linked, unsubstituted + 24 UDP-N-acetyl-alpha-D-glucosamine(2-) ⇌ 24 H+ + Palmitoyllipoteichoic acid (n=24), linked, N-acetyl-D-glucosamine + 24 UDP in the cytoplasm. palmitoyl-lipoteichoic acid synthesis (n=24), linked, N-acetylglucosamine substituted (EC 2.7.8.-), encoded by LLMG_RS09905.
- Anteisopentadecanoyllipoteichoic acid (n=24), linked, unsubstituted + 24 UDP-N-acetyl-alpha-D-glucosamine(2-) ⇌ Anteisopentadecanoyllipoteichoic acid (n=24), linked, N-acetyl-D-glucosamine + 24 H+ + 24 UDP in the cytoplasm. anteisopentadecanoyl-lipoteichoic acid synthesis (n=24), linked, N-acetylglucosamine substituted (EC 2.7.8.-), encoded by LLMG_RS09905.
- Isotetradecanoyllipoteichoic acid (n=24), linked, unsubstituted + 24 UDP-N-acetyl-alpha-D-glucosamine(2-) ⇌ 24 H+ + Isotetradecanoyllipoteichoic acid (n=24), linked, N-acetyl-D-glucosamine + 24 UDP in the cytoplasm. isotetradecanoyl-lipoteichoic acid synthesis (n=24), linked, N-acetylglucosamine substituted (EC 2.7.8.-), encoded by LLMG_RS09905.
- Isopentadecanoyllipoteichoic acid (n=24), linked, unsubstituted + 24 UDP-N-acetyl-alpha-D-glucosamine(2-) ⇌ 24 H+ + Isopentadecanoyllipoteichoic acid (n=24), linked, N-acetyl-D-glucosamine + 24 UDP in the cytoplasm. isopentadecanoyl-lipoteichoic acid synthesis (n=24), linked, N-acetylglucosamine substituted (EC 2.7.8.-), encoded by LLMG_RS09905.
- Isohexadecanoyllipoteichoic acid (n=24), linked, unsubstituted + 24 UDP-N-acetyl-alpha-D-glucosamine(2-) ⇌ 24 H+ + Isohexadecanoyllipoteichoic acid (n=24), linked, N-acetyl-D-glucosamine + 24 UDP in the cytoplasm. isohexadecanoyl-lipoteichoic acid synthesis (n=24), linked, N-acetylglucosamine substituted (EC 2.7.8.-), encoded by LLMG_RS09905.
- H+ + NADPH + UDP-N-acetyl-3-O-(1-carboxyvinyl)-D-glucosamine → NADP+ + UDP-N-acetylmuramate in the cytoplasm. UDP-N-acetylenolpyruvoylglucosamine reductase (EC 1.1.1.158), encoded by LLMG_RS06735.
- L-alanine + ATP + UDP-N-acetylmuramate → ADP + H+ + phosphate + UDP-N-acetylmuramoyl-L-alanine in the cytoplasm. UDP-N-acetylmuramoyl-L-alanine synthetase (EC 6.3.2.8), encoded by LLMG_RS11610.
- ATP + D-Glutamate + UDP-N-acetylmuramoyl-L-alanine → ADP + H+ + phosphate + UDP-N-acetylmuramoyl-L-alanyl-D-glutamate in the cytoplasm. UDP-N-acetylmuramoyl-L-alanyl-D-glutamate synthetase (EC 6.3.2.9), encoded by LLMG_RS04655.
- meso-2,6-Diaminoheptanedioate + ATP + UDP-N-acetylmuramoyl-L-alanyl-D-glutamate → ADP + H+ + phosphate + UDP-N-acetylmuramoyl-L-alanyl-D-gamma-glutamyl-meso-2,6-diaminopimelate in the cytoplasm. UDP-N-acetylmuramoyl-L-alanyl-D-glutamyl-meso-2,6-diaminopimelate synthetase (EC 6.3.2.13), no gene assigned.
- D-Alanyl-D-alanine + ATP + UDP-N-acetylmuramoyl-L-alanyl-D-gamma-glutamyl-meso-2,6-diaminopimelate → ADP + H+ + phosphate + UDP-N-acetylmuramoyl-L-alanyl-D-glutamyl-meso-2,6-diaminopimeloyl-D-alanyl-D-alanine in the cytoplasm. UDP-N-acetylmuramoyl-L-alanyl-D-glutamyl-meso-2,6-diaminopimeloyl-D-alanyl-D-alanine synthetase (EC 6.3.2.15), no gene assigned.
- Farnesyl diphosphate + 8 Isopentenyl diphosphate → 8 Diphosphate + Undecaprenyl diphosphate in the cytoplasm. Undecaprenyl diphosphate synthase (EC 2.5.1.31), encoded by LLMG_RS12110.
- 2-Octaprenyl-6-methoxy-1,4-benzoquinone + S-Adenosyl-L-methionine → 2-Octaprenyl-3-methyl-6-methoxy-1,4-benzoquinone + S-Adenosyl-L-homocysteine + H+ in the cytoplasm. URFGTT (EC 2.1.1.-), encoded by 416870.9.774_14.peg.